One subsystem of L_lactis_310 (DriesClose/Validation-PaRMMoSaHN), a genome-scale metabolic model of an organism or community that the file does not name: 9 reactions and 5 genes.

1. L-Leucine:2-oxoglutarate aminotransferase, EC 2.6.1.42
   2-Oxoglutarate + L-Leucine <-> L-Glutamate + 4MOP  (cytosol)
   Genes: MAHDIM_07335

2. L-Valine:2-oxoglutarate aminotransferase, EC 2.6.1.42
   2-Oxoglutarate + L-Valine <-> L-Glutamate + 3-Methyl-2-oxobutanoate  (cytosol)
   Genes: MAHDIM_07335

3. L-Isoleucine:2-oxoglutarate aminotransferase, EC 2.6.1.42
   2-Oxoglutarate + L-Isoleucine <-> L-Glutamate + 3MOP  (cytosol)
   Genes: MAHDIM_07335

4. L-3-Amino-isobutanoate:2-oxoglutarate aminotransferase, EC 2.6.1.22
   2-Oxoglutarate + L-3-Amino-isobutyrate <-> L-Glutamate + 3-Oxo-2-methylpropanoate  (cytosol)
   Genes: MAHDIM_04745

5. 3-Hydroxy-2-methylpropanoate:NAD+ oxidoreductase, EC 1.1.1.31
   NAD + 3-Hydroxyisobutyrate <-> H+ + NADH + 3-Oxo-2-methylpropanoate  (cytosol)
   Genes: MAHDIM_12565

6. (S)-3-methyl-2-oxopentanoate:NAD+ 2-oxidoreductase (CoA-methylbutanoylating), EC 1.2.1.25
   NAD + CoA + 3MOP -> CO2 + NADH + 2-Methylbutyryl-CoA  (cytosol)
   Genes: MAHDIM_00660 and MAHDIM_00665

7. 3-methyl-2-oxobutanoate:NAD+ oxidoreductase (CoA-mehtylpropanoylating), EC 1.2.1.25
   NAD + CoA + 3-Methyl-2-oxobutanoate -> CO2 + NADH + Isobutyryl-CoA  (cytosol)
   Genes: MAHDIM_00660 and MAHDIM_00665

8. 4-methyl-2-oxopentanoate:NAD+ oxidoreductase (CoA-mehtylpropanoylating), EC 1.2.1.25
   NAD + CoA + 4MOP -> CO2 + NADH + Isovaleryl-CoA  (cytosol)
   Genes: MAHDIM_00660 and MAHDIM_00665

9. 3-Hydroxy-2-methylpropanoate:NAD+ oxidoreductase, EC 1.1.1.31
   NAD + (2R)-3-hydroxy-2-methylpropanoate <-> H+ + NADH + (2S)-2-methyl-3-oxopropanoate  (cytosol)
   Genes: MAHDIM_12565

Subsystem: L-valine degradation I